Lactobacillus helveticus strain LMG 22464 (Tjmoutinho/Lactobacillus): Alanine, aspartate and glutamate metabolism
Organism: Lactobacillus helveticus
7 reactions and 7 genes.
The model file names no subsystems; reactions are grouped by the subsystem or pathway that their identifiers have in BiGG, VMH, KEGG or MetaCyc, so a group may be only a fragment of its pathway.

1. Succinate-semialdehyde:NADP+ oxidoreductase, EC 1.2.1.16, 1.2.1.79
   H2O + NADP + 4-Oxobutanoate => NADPH + Succinate + 2 H+  (cytosol)
   Genes: 1587__SBML_DOT SBML_DOT__peg_._82

2. L-Aspartate:ammonia ligase (AMP-forming), EC 6.3.1.1, 6.3.5.4
   ATP + NH3 + L-Aspartate => PPi + AMP + 2 H+ + L-Asparagine  (cytosol)
   Genes: 1587__SBML_DOT SBML_DOT__peg_._1280

3. Succinate-semialdehyde:NAD+ oxidoreductase, EC 1.2.1.16, 1.2.1.24
   H2O + NAD + 4-Oxobutanoate => NADH + Succinate + 2 H+  (cytosol)
   Genes: 1587__SBML_DOT SBML_DOT__peg_._82

4. Carbon-dioxide:ammonia ligase (ADP-forming,carbamate-phosphorylating), EC 6.3.4.16, 6.3.4.16-
   H2O + 2 ATP + CO2 + NH3 <=> 2 ADP + Phosphate + 3 H+ + Carbamoylphosphate  (cytosol)
   Genes: 1587__SBML_DOT SBML_DOT__peg_._1313

5. L-Aspartate:2-oxoglutarate aminotransferase, EC 2.6.1.1
   2-Oxoglutarate + L-Aspartate <=> L-Glutamate + Oxaloacetate  (cytosol)
   Genes: 1587__SBML_DOT SBML_DOT__peg_._896

6. L-Glutamate:ammonia ligase (ADP-forming), EC 6.3.1.2
   ATP + NH3 + L-Glutamate => ADP + Phosphate + L-Glutamine + H+  (cytosol)
   Genes: 1587__SBML_DOT SBML_DOT__peg_._1037

7. L-aspartate:L-glutamine amido-ligase (AMP-forming), EC 6.3.5.4
   H2O + ATP + L-Aspartate + L-Glutamine => PPi + AMP + L-Glutamate + 2 H+ + L-Asparagine  (cytosol)
   Genes: 1587__SBML_DOT SBML_DOT__peg_._1367

Genes: 1587__SBML_DOT, SBML_DOT__peg_._82, SBML_DOT__peg_._1367, SBML_DOT__peg_._1280, SBML_DOT__peg_._1037, SBML_DOT__peg_._1313, SBML_DOT__peg_._896